TCA cycle IV (2-oxoglutarate decarboxylase) in Streptococcus salivarius
Subsystem of Generated by homology with MetaCyc database (JunGeng/Microbiota-D3), a genome-scale metabolic model of Streptococcus salivarius. It holds 3 reactions and 2 genes.

- acetyl-CoA + oxaloacetate + H2O -> citrate + CoA + H+ in the system. citrate synthase (EC 2.3.3.16, 2.3.3.1), encoded by WP_022496835.1. Rhea 16846; KEGG R00351.
- citrate <-> cis-aconitate + H2O in the system. citrate hydro-lyase;citrate dehydratase;citrate hydro-lyase (cis-aconitate-forming);aconitase;aconitate hydratase;Cytoplasmic aconitate hydratase, encoded by WP_038675738.1. Rhea 10231; KEGG R01325.
- cis-aconitate + H2O <-> D-threo-isocitrate in the system. D-threo-isocitrate hydro-lyase (cis-aconitate-forming);aconitate hydratase;aconitase, encoded by WP_038675738.1. Rhea 22147; KEGG R01900.